TRUNC_100 (petemeng/metagenomics-best-practices): benzoyl-CoA biosynthesis
Organism: an organism or community that the file does not name
60 reactions and 3 genes.

reaction | equation | compartment | EC | gene rule | PMID
Succinyl-CoA:acetyl-CoA C-acyltransferase | CoA + 3-Oxoadipyl-CoA => Acetyl-CoA + Succinyl-CoA | cytosol | 2.3.1.16, 2.3.1.9 | TRUNC_100__k141_18579_16 or TRUNC_100__k141_56029_11 | -
acetyl-CoA:propanoyl-CoA 2-C-acetyltransferase | Acetyl-CoA + Propionyl-CoA <=> CoA + 2-Methylacetoacetyl-CoA | cytosol | 2.3.1.16, 2.3.1.9 | TRUNC_100__k141_18579_16 or TRUNC_100__k141_56029_11 | -
butanoyl-CoA:acetyl-CoA C-butanoyltransferase | Acetyl-CoA + Butyryl-CoA <=> CoA + 3-Oxohexanoyl-CoA | cytosol | 2.3.1.16, 2.3.1.9 | TRUNC_100__k141_18579_16 or TRUNC_100__k141_56029_11 | -
(S)-Hydroxyhexanoyl-CoA:NAD+ oxidoreductase | NAD + (S)-Hydroxyhexanoyl-CoA <=> H+ + NADH + 3-Oxohexanoyl-CoA | cytosol | 1.1.1.35 | TRUNC_100__k141_18579_15 | -
Octanoyl-CoA:acetyl-CoA C-acyltransferase | Acetyl-CoA + Octanoyl-CoA <=> CoA + 3-Oxodecanoyl-CoA | cytosol | 2.3.1.16, 2.3.1.9 | TRUNC_100__k141_18579_16 or TRUNC_100__k141_56029_11 | -
(S)-Hydroxydecanoyl-CoA:NAD+ oxidoreductase | NAD + (S)-Hydroxydecanoyl-CoA <=> H+ + NADH + 3-Oxodecanoyl-CoA | cytosol | 1.1.1.35 | TRUNC_100__k141_18579_15 | -
myristoyl-CoA:acetylCoA C-myristoyltransferase | Acetyl-CoA + Myristoyl-CoA <=> CoA + 3-Oxopalmitoyl-CoA | cytosol | 2.3.1.16, 2.3.1.9 | TRUNC_100__k141_18579_16 or TRUNC_100__k141_56029_11 | -
(S)-3-Hydroxyhexadecanoyl-CoA:NAD+ oxidoreductase | NAD + (S)-3-Hydroxyhexadecanoyl-CoA <=> H+ + NADH + 3-Oxopalmitoyl-CoA | cytosol | 1.1.1.35 | TRUNC_100__k141_18579_15 | -
Decanoyl-CoA:acetyl-CoA C-acyltransferase | Acetyl-CoA + Decanoyl-CoA <=> CoA + 3-Oxododecanoyl-CoA | cytosol | 2.3.1.16, 2.3.1.9 | TRUNC_100__k141_18579_16 or TRUNC_100__k141_56029_11 | -
(S)-3-Hydroxydodecanoyl-CoA:NAD+ oxidoreductase | NAD + (S)-3-Hydroxydodecanoyl-CoA <=> H+ + NADH + 3-Oxododecanoyl-CoA | cytosol | 1.1.1.35 | TRUNC_100__k141_18579_15 | -
Hexanoyl-CoA:acetyl-CoA C-acyltransferase | Acetyl-CoA + Hexanoyl-CoA <=> CoA + 3-Oxooctanoyl-CoA | cytosol | 2.3.1.16, 2.3.1.9 | TRUNC_100__k141_18579_16 or TRUNC_100__k141_56029_11 | -
(S)-Hydroxyoctanoyl-CoA:NAD+ oxidoreductase | NAD + (S)-Hydroxyoctanoyl-CoA <=> H+ + NADH + 3-Oxooctanoyl-CoA | cytosol | 1.1.1.35 | TRUNC_100__k141_18579_15 | -
rxn03796 | CoA + Benzoyl acetyl-CoA <=> H+ + Acetyl-CoA + Benzoyl-CoA | cytosol | 2.3.1.16, 2.3.1.9 | TRUNC_100__k141_18579_16 or TRUNC_100__k141_56029_11 | -
Acyl-CoA:acetyl-CoA C-acyltransferase | Acetyl-CoA + Acyl-CoA <=> CoA + 3-Oxoacyl-CoA | cytosol | 2.3.1.16, 2.3.1.9 | TRUNC_100__k141_18579_16 or TRUNC_100__k141_56029_11 | -
(3S)-3-Hydroxyacyl-CoA:NAD+ oxidoreductase | NAD + (S)-3-Hydroxyacyl-CoA <=> H+ + NADH + 3-Oxoacyl-CoA | cytosol | 1.1.1.35 | TRUNC_100__k141_18579_15 | -
Lauroyl-CoA:acetyl-CoA C-acyltransferase | Acetyl-CoA + Lauroyl-CoA <=> CoA + 3-Oxotetradecanoyl-CoA | cytosol | 2.3.1.16, 2.3.1.9 | TRUNC_100__k141_18579_16 or TRUNC_100__k141_56029_11 | -
(S)-3-Hydroxytetradecanoyl-CoA:NAD+ oxidoreductase | H+ + NADH + 3-Oxotetradecanoyl-CoA => NAD + (S)-3-Hydroxytetradecanoyl-CoA | cytosol | 1.1.1.35 | TRUNC_100__k141_18579_15 | -
(S)-3-Hydroxytetradecanoyl-CoA hydro-lyase | (S)-3-Hydroxytetradecanoyl-CoA <=> H2O + (2E)-Tetradecenoyl-CoA | cytosol | 4.2.1.17 | TRUNC_100__k141_18579_15 | -
rxn07681 | Acetyl-CoA + OPC6-CoA <=> CoA + 3-Oxo-OPC8-CoA | cytosol | 2.3.1.16, 2.3.1.9 | TRUNC_100__k141_18579_16 or TRUNC_100__k141_56029_11 | -
rxn07680 | NAD + 3-Hydroxy-OPC8-CoA <=> H+ + NADH + 3-Oxo-OPC8-CoA | cytosol | 1.1.1.35 | TRUNC_100__k141_18579_15 | -
rxn07685 | Acetyl-CoA + OPC4-CoA <=> CoA + 3-Oxo-OPC6-CoA | cytosol | 2.3.1.16, 2.3.1.9 | TRUNC_100__k141_18579_16 or TRUNC_100__k141_56029_11 | -
rxn07684 | NAD + 3-Hydroxy-OPC6-CoA <=> H+ + NADH + 3-Oxo-OPC6-CoA | cytosol | 1.1.1.35 | TRUNC_100__k141_18579_15 | -
rxn07689 | Acetyl-CoA + (+)-7-Isojasmonic acid CoA <=> CoA + 3-Oxo-OPC4-CoA | cytosol | 2.3.1.16, 2.3.1.9 | TRUNC_100__k141_18579_16 or TRUNC_100__k141_56029_11 | -
rxn07688 | NAD + 3-Hydroxy-OPC4-CoA <=> H+ + NADH + 3-Oxo-OPC4-CoA | cytosol | 1.1.1.35 | TRUNC_100__k141_18579_15 | -
rxn07727 | Acetyl-CoA + (4Z,7Z,10Z,13Z,16Z,19Z)-Docosahexaenoyl-CoA <=> CoA + (6Z,9Z,12Z,15Z,18Z,21Z)-3-Oxotetracosahexa-6,9,12,15,18,21-enoyl-CoA | cytosol | 2.3.1.16, 2.3.1.9 | TRUNC_100__k141_18579_16 or TRUNC_100__k141_56029_11 | -
rxn07743 | Acetyl-CoA + (4Z,7Z,10Z,13Z,16Z)-Docosapentaenoyl-CoA <=> CoA + (6Z,9Z,12Z,15Z,18Z)-3-Oxotetracosapenta-6,9,12,15,18-enoyl-CoA | cytosol | 2.3.1.16, 2.3.1.9 | TRUNC_100__k141_18579_16 or TRUNC_100__k141_56029_11 | -
7-methyl-3-oxo-6-octenoyl-CoA:acetyl-CoA C-acyltransferase | CoA + 7-Methyl-3-oxo-6-octenoyl-CoA <=> Acetyl-CoA + 5-Methylhex-4-enoyl-CoA | cytosol | 2.3.1.16, 2.3.1.9 | TRUNC_100__k141_18579_16 or TRUNC_100__k141_56029_11 | -
3-methylcrotonyl-CoA:acetyl-CoA C-acyltransferase | CoA + 5-Methyl-3-oxo-4-hexenoyl-CoA <=> H+ + Acetyl-CoA + Dimethylacryloyl-CoA | cytosol | 2.3.1.16, 2.3.1.9 | TRUNC_100__k141_18579_16 or TRUNC_100__k141_56029_11 | -
3-Hydroxyisopentyl-CoA hydro-lyase | 3-Hydroxyisovaleryl-CoA <=> H+ + H2O + Dimethylacryloyl-CoA | cytosol | 4.2.1.17 | TRUNC_100__k141_18579_15 | -
(S)-3-Hydroxybutanoyl-CoA:NAD+ oxidoreductase | NAD + (S)-3-Hydroxybutyryl-CoA <=> H+ + NADH + Acetoacetyl-CoA | cytosol | 1.1.1.35 | TRUNC_100__k141_18579_15 | -
3-Hydroxypropionyl-CoA hydro-lyase | 3-Hydroxypropanoyl-CoA <=> H2O + Acrylyl-CoA | cytosol | 4.2.1.17 | TRUNC_100__k141_18579_15 | -
(S)-3-Hydroxydodecanoyl-CoA hydro-lyase | (S)-3-Hydroxydodecanoyl-CoA <=> H2O + (2E)-Dodecenoyl-CoA | cytosol | 4.2.1.17 | TRUNC_100__k141_18579_15 | -
(2S,3S)-3-Hydroxy-2-methylbutanoyl-CoA hydro-liase | 2-methyl-3-hydroxy-butyryl-CoA <=> H2O + Tiglyl-CoA | cytosol | 4.2.1.17 | TRUNC_100__k141_18579_15 | -
Enoyl-CoA-hydratase-1 | H+ + H2O + Tiglyl-CoA <=> 3-Hydroxy-2-methyl-butyryl-CoA | cytosol | 4.2.1.17 | TRUNC_100__k141_18579_15 | -
(S)-3-Hydroxyisobutyryl-CoA hydro-lyase | H2O + Methacrylyl-CoA <=> (S)-3-Hydroxyisobutyryl-CoA | cytosol | 4.2.1.17 | TRUNC_100__k141_18579_15 | -
(S)-3-Hydroxyhexadecanoyl-CoA hydro-lyase | (S)-3-Hydroxyhexadecanoyl-CoA <=> H2O + (2E)-Hexadecenoyl-CoA | cytosol | 4.2.1.17 | TRUNC_100__k141_18579_15 | -
(S)-Hydroxydecanoyl-CoA hydro-lyase | (S)-Hydroxydecanoyl-CoA <=> H2O + (2E)-Decenoyl-CoA | cytosol | 4.2.1.17 | TRUNC_100__k141_18579_15 | -
(S)-Hydroxyoctanoyl-CoA hydro-lyase | (S)-Hydroxyoctanoyl-CoA <=> H2O + (2E)-Octenoyl-CoA | cytosol | 4.2.1.17 | TRUNC_100__k141_18579_15 | -
(S)-Hydroxyhexanoyl-CoA hydro-lyase | (S)-Hydroxyhexanoyl-CoA <=> H2O + (2E)-Hexenoyl-CoA | cytosol | 4.2.1.17 | TRUNC_100__k141_18579_15 | -
3alpha,7alpha,24-trihydroxy-5beta-cholestanoyl-CoA:NAD+ oxidoreductase | NAD + 3alpha,7alpha,24-Trihydroxy-5beta-cholestanoyl-CoA <=> H+ + NADH + 3alpha,7alpha-Dihydroxy-5beta-24-oxocholestanoyl-CoA | cytosol | 1.1.1.35 | TRUNC_100__k141_18579_15 | -
acetyl-CoA C-acyltransferase, putative / 3-ketoacyl-CoA thiolase, putative | CoA + 3alpha,7alpha-Dihydroxy-5beta-24-oxocholestanoyl-CoA => Propionyl-CoA + Chenodeoxyglycocholoyl-CoA | cytosol | 2.3.1.16, 2.3.1.9 | TRUNC_100__k141_18579_16 or TRUNC_100__k141_56029_11 | -
3alpha,7alpha,12alpha,24-tetrahydroxy-5beta-cholestanoyl-CoA:NAD+ oxidoreductase | NAD + 3alpha,7alpha,12alpha,24-Tetrahydroxy-5beta-cholestanoyl-CoA <=> H+ + NADH + 3alpha,7alpha,12alpha-Trihydroxy-5beta-24-oxocholestanoyl-CoA | cytosol | 1.1.1.35 | TRUNC_100__k141_18579_15 | -
3alpha,7alpha,12alpha,24-tetrahydroxy-5beta-cholestanoyl-CoA:NAD+ oxidoreductase | NAD + (24R,25R)-3alpha,7alpha,12alpha,24-Tetrahydroxy-5beta-cholestan-26- oyl-CoA <=> H+ + NADH + 3alpha,7alpha,12alpha-Trihydroxy-5beta-24-oxocholestanoyl-CoA | cytosol | 1.1.1.35 | TRUNC_100__k141_18579_15 | -
(3S)-3-Hydroxyacyl-CoA:NAD+ oxidoreductase | NAD + (Hydroxymethylphenyl)succinyl-CoA <=> H+ + NADH + Benzoylsuccinyl-CoA | cytosol | 1.1.1.35 | TRUNC_100__k141_18579_15 | -
cis-2-Methyl-5-isopropylhexa-2,5-dienoyl-CoA hydro-lyase | H2O + cis-2-Methyl-5-isopropylhexa-2,5-dienoyl-CoA <=> 3-Hydroxy-2,6-dimethyl-5-methylene-heptanoyl-CoA | cytosol | 4.2.1.17 | TRUNC_100__k141_18579_15 | -
trans-2-Methyl-5-isopropylhexa-2,5-dienoyl-CoA hydro-lyase | H2O + trans-2-Methyl-5-isopropylhexa-2,5-dienoyl-CoA <=> 3-Hydroxy-2,6-dimethyl-5-methylene-heptanoyl-CoA | cytosol | 4.2.1.17 | TRUNC_100__k141_18579_15 | -
(S)-3-hydroxyacyl-CoA:NAD+ oxidoreductase | H+ + NADH + 3-Oxoadipyl-CoA => NAD + (3S)-3-Hydroxyadipyl-CoA | cytosol | 1.1.1.35 | TRUNC_100__k141_18579_15 | -
(3S)-3-hydroxyacyl-CoA hydro-lyase | H2O + 5-Carboxy-2-pentenoyl-CoA <=> H+ + (3S)-3-Hydroxyadipyl-CoA | cytosol | 4.2.1.17 | TRUNC_100__k141_18579_15 | -
(3S)-3-Hydroxyacyl-CoA hydro-lyase | (S)-3-Hydroxyacyl-CoA <=> H2O + trans-2-Enoyl-CoA | cytosol | 4.2.1.17 | TRUNC_100__k141_18579_15 | -
(3R)-3-Hydroxyacyl-CoA hydro-lyase | (R)-3-Hydroxyacyl-CoA <=> H2O + cis-2,3-Dehydroacyl-CoA | cytosol | 4.2.1.17 | TRUNC_100__k141_18579_15 | -
rxn07679 | 3-Hydroxy-OPC8-CoA <=> H2O + trans-2-Enoyl-OPC8-CoA | cytosol | 4.2.1.17 | TRUNC_100__k141_18579_15 | -
rxn07683 | 3-Hydroxy-OPC6-CoA <=> H2O + trans-2-Enoyl-OPC6-CoA | cytosol | 4.2.1.17 | TRUNC_100__k141_18579_15 | -
rxn07687 | 3-Hydroxy-OPC4-CoA <=> H2O + trans-2-Enoyl-OPC4-CoA | cytosol | 4.2.1.17 | TRUNC_100__k141_18579_15 | -
3-hydroxy-5-methylhex-4-enoyl-CoA hydro-lyase | H2O + (2E)-5-Methylhexa-2,4-dienoyl-CoA <=> 3-Hydroxy-5-methylhex-4-enoyl-CoA | cytosol | 4.2.1.17 | TRUNC_100__k141_18579_15 | -
3-hydroxy-5-methylhex-4-enoyl-CoA:NAD+ oxidoreductase | NAD + 3-Hydroxy-5-methylhex-4-enoyl-CoA <=> H+ + NADH + 5-Methyl-3-oxo-4-hexenoyl-CoA | cytosol | 1.1.1.35 | TRUNC_100__k141_18579_15 | -
3-hydroxyacyl-CoA dehydratase (3-hydroxyoctadecanoyl-CoA) | (S)-3-Hydroxyoctadecanoyl-CoA <=> H2O + (2E)-Octadecenoyl-CoA | cytosol | 4.2.1.17 | TRUNC_100__k141_18579_15 | -
3-hydroxyacyl-CoA dehydrogenase (3-oxooctadecanoyl-CoA) | NAD + (S)-3-Hydroxyoctadecanoyl-CoA => H+ + NADH + 3-Oxostearoyl-CoA | cytosol | 1.1.1.35 | TRUNC_100__k141_18579_15 | -
3-ketoacyl-CoA thiolase | CoA + 3-Oxostearoyl-CoA => H+ + Acetyl-CoA + Palmitoyl-CoA | cytosol | 2.3.1.16, 2.3.1.9 | TRUNC_100__k141_18579_16 or TRUNC_100__k141_56029_11 | -
Enoyl-CoA hydratase | H+ + H2O + Methacrylyl-CoA <=> 3-Hydroxyisobutyryl-CoA | cytosol | 4.2.1.17 | TRUNC_100__k141_18579_15 | -
3-Hydroxy-2-methylpropanoate:NAD+ oxidoreductase | NAD + (2R)-3-hydroxy-2-methylpropanoate <=> H+ + NADH + (2S)-2-methyl-3-oxopropanoate | cytosol | 1.1.1.35 | TRUNC_100__k141_18579_15 | -

Genes: TRUNC_100__k141_18579_16, TRUNC_100__k141_56029_11, TRUNC_100__k141_18579_15